Metabolic pathways - Ancylobacter sp. TS-1 (part 2 of 7)
KEGG pathway anc01100
Organism: Ancylobacter sp. TS-1 (Prokaryotes > Bacteria > Alphaproteobacteria > Ancylobacter)
Projected from a reference pathway through KEGG orthologs, so not all of it need apply to this organism.

Methionine biosynthesis, aspartate => homoserine => methionine (module M00017, complete in this genome):
6. From the product of step 3: L-Homoserine <=> O-Phospho-L-homoserine. ATP + L-Homoserine <=> ADP + O-Phospho-L-homoserine (R01771, EC 2.7.1.39). Catalysed by homoserine kinase type II: GBB76_09350.
7. O-Phospho-L-homoserine <=> L-Cystathionine. Reaction R13363. No gene is listed for this step.
8. L-Cystathionine <=> L-Homocysteine. L-Cystathionine + H2O <=> L-Homocysteine + Ammonia + Pyruvate (R01286, EC 4.4.1.13). Catalysed by cysteine-S-conjugate beta-lyase: metC (GBB76_02535).
9. L-Homocysteine <=> L-Methionine. 5-Methyltetrahydrofolate + L-Homocysteine <=> Tetrahydrofolate + L-Methionine (R00946, EC 2.1.1.13). Catalysed by 5-methyltetrahydrofolate--homocysteine methyltransferase: metH (GBB76_06455).

Gluconeogenesis, oxaloacetate => fructose-6P (module M00003, complete in this genome):
1. Oxaloacetate <=> Phosphoenolpyruvate. ATP + Oxaloacetate <=> ADP + Phosphoenolpyruvate + CO2 (R00341, EC 4.1.1.49). Catalysed by phosphoenolpyruvate carboxykinase (ATP): GBB76_14620.
2. Phosphoenolpyruvate <=> 2-Phospho-D-glycerate. 2-Phospho-D-glycerate <=> Phosphoenolpyruvate + H2O (R00658, EC 4.2.1.11). Catalysed by enolase 1/2/3: GBB76_04610.
3. 2-Phospho-D-glycerate <=> 3-Phospho-D-glycerate (R01518, EC 5.4.2.11). Catalysed by 2,3-bisphosphoglycerate-dependent phosphoglycerate mutase: GBB76_16485.
4. 3-Phospho-D-glycerate <=> 3-Phospho-D-glyceroyl phosphate. Reaction R01512 (pgk), as in step 2 of module M00165.
5. 3-Phospho-D-glyceroyl phosphate <=> D-Glyceraldehyde 3-phosphate. Reaction R01061 (gap), as in step 3 of module M00165.
6. D-Glyceraldehyde 3-phosphate <=> Glycerone phosphate. Reaction R01015 (GBB76_04665), as in step 4 of module M00165.
7. Glycerone phosphate + D-Glyceraldehyde 3-phosphate <=> D-Fructose 1,6-bisphosphate. Reaction R01068 (GBB76_09275, GBB76_17550), as in step 5 of module M00165.
8. D-Fructose 1,6-bisphosphate <=> D-Fructose 6-phosphate. Reaction R00762 (GBB76_17535, glpX), as in step 6 of module M00165.

Shikimate pathway, phosphoenolpyruvate + erythrose-4P => chorismate (module M00022, complete in this genome):
1. Phosphoenolpyruvate + D-Erythrose 4-phosphate <=> 2-Dehydro-3-deoxy-D-arabino-heptonate 7-phosphate. Phosphoenolpyruvate + D-Erythrose 4-phosphate + H2O <=> 2-Dehydro-3-deoxy-D-arabino-heptonate 7-phosphate + Orthophosphate (R01826, EC 2.5.1.54). Catalysed by 3-deoxy-7-phosphoheptulonate synthase: GBB76_01285.
2. 2-Dehydro-3-deoxy-D-arabino-heptonate 7-phosphate <=> 3-Dehydroquinate. 2-Dehydro-3-deoxy-D-arabino-heptonate 7-phosphate <=> 3-Dehydroquinate + Orthophosphate (R03083, EC 4.2.3.4). Catalysed by 3-dehydroquinate synthase: GBB76_08505.
3. 3-Dehydroquinate <=> 3-Dehydroshikimate. 3-Dehydroquinate <=> 3-Dehydroshikimate + H2O (R03084, EC 4.2.1.10). Catalysed by 3-dehydroquinate dehydratase II: aroQ (GBB76_02190).
4. 3-Dehydroshikimate <=> Shikimate. Shikimate + NADP+ <=> 3-Dehydroshikimate + NADPH + H+ (R02413, EC 1.1.1.25). Catalysed by shikimate dehydrogenase: GBB76_12850.
5. Shikimate <=> Shikimate 3-phosphate. ATP + Shikimate <=> ADP + Shikimate 3-phosphate (R02412, EC 2.7.1.71). Catalysed by shikimate kinase: GBB76_08500.
6. Shikimate 3-phosphate <=> 5-O-(1-Carboxyvinyl)-3-phosphoshikimate. Phosphoenolpyruvate + Shikimate 3-phosphate <=> Orthophosphate + 5-O-(1-Carboxyvinyl)-3-phosphoshikimate (R03460, EC 2.5.1.19). Catalysed by 3-phosphoshikimate 1-carboxyvinyltransferase: aroA (GBB76_13125).
7. 5-O-(1-Carboxyvinyl)-3-phosphoshikimate <=> Chorismate. 5-O-(1-Carboxyvinyl)-3-phosphoshikimate <=> Chorismate + Orthophosphate (R01714, EC 4.2.3.5). Catalysed by chorismate synthase: aroC (GBB76_14940).

Betaine degradation, bacteria, betaine => pyruvate (module M00975, complete in this genome):
1. Betaine <=> N,N-Dimethylglycine. Betaine + NADH + H+ + Oxygen <=> N,N-Dimethylglycine + NAD+ + Formaldehyde + H2O (R13016, EC 1.14.13.251). Catalysed by glycine betaine monooxygenase A: GBB76_09020; glycine betaine monooxygenase B: GBB76_09025.
2. N,N-Dimethylglycine <=> Sarcosine. N,N-Dimethylglycine + 2 Oxidized ferredoxin + H2O <=> Sarcosine + Formaldehyde + 2 Reduced ferredoxin + 2 H+ (R13028, EC 1.5.7.3). Catalysed by N,N-dimethylglycine/sarcosine dehydrogenase: GBB76_09045; N,N-dimethylglycine/sarcosine dehydrogenase ferredoxin subunit: GBB76_09050; N,N-dimethylglycine/sarcosine catabolism electron transfer flavoprotein subunit alpha: GBB76_09055; N,N-dimethylglycine/sarcosine catabolism electron transfer flavoprotein subunit beta: GBB76_09060.
3. Sarcosine <=> Glycine. Sarcosine + H2O + Oxygen <=> Glycine + Formaldehyde + Hydrogen peroxide (R00610, EC 1.5.3.1). Catalysed by sarcosine oxidase, subunit alpha: GBB76_08995; sarcosine oxidase, subunit beta: GBB76_08985; sarcosine oxidase, subunit delta: GBB76_08990; sarcosine oxidase, subunit gamma: GBB76_09000. Alternatively: Sarcosine + Tetrahydrofolate + Oxygen <=> Glycine + 5,10-Methylenetetrahydrofolate + Hydrogen peroxide (R12967, EC 1.5.3.24). Catalysed by sarcosine oxidase, subunit alpha: GBB76_08995; sarcosine oxidase, subunit beta: GBB76_08985; sarcosine oxidase, subunit delta: GBB76_08990; sarcosine oxidase, subunit gamma: GBB76_09000. Alternatively: Sarcosine + 2 Oxidized ferredoxin + H2O <=> Glycine + Formaldehyde + 2 Reduced ferredoxin + 2 H+ (R13029, EC 1.5.7.3). Catalysed by N,N-dimethylglycine/sarcosine dehydrogenase: GBB76_09045; N,N-dimethylglycine/sarcosine dehydrogenase ferredoxin subunit: GBB76_09050; N,N-dimethylglycine/sarcosine catabolism electron transfer flavoprotein subunit alpha: GBB76_09055; N,N-dimethylglycine/sarcosine catabolism electron transfer flavoprotein subunit beta: GBB76_09060.
4. Glycine <=> L-Serine. 5,10-Methylenetetrahydrofolate + Glycine + H2O <=> Tetrahydrofolate + L-Serine (R00945, EC 2.1.2.1). Catalysed by glycine hydroxymethyltransferase: GBB76_03705, GBB76_16035, GBB76_17525.
5. L-Serine <=> Pyruvate. L-Serine <=> Pyruvate + Ammonia (R00220, EC 4.3.1.17, 4.3.1.19). Catalysed by L-serine dehydratase: GBB76_09005; threonine dehydratase: GBB76_03665, GBB76_05475.

UDP-MurNAc biosynthesis, Fru-6P => UDP-MurNAc (module M00995, complete in this genome):
1. D-Fructose 6-phosphate <=> D-Glucosamine 6-phosphate. L-Glutamine + D-Fructose 6-phosphate <=> L-Glutamate + D-Glucosamine 6-phosphate (R00768, EC 2.6.1.16). Catalysed by glutamine---fructose-6-phosphate transaminase (isomerizing): glmS (GBB76_04615).
2. D-Glucosamine 6-phosphate <=> alpha-D-Glucosamine 1-phosphate. alpha-D-Glucosamine 1-phosphate <=> D-Glucosamine 6-phosphate (R02060, EC 5.4.2.10). Catalysed by phosphoglucosamine mutase: GBB76_09095.
3. alpha-D-Glucosamine 1-phosphate <=> N-Acetyl-alpha-D-glucosamine 1-phosphate. Acetyl-CoA + alpha-D-Glucosamine 1-phosphate <=> CoA + N-Acetyl-alpha-D-glucosamine 1-phosphate (R05332, EC 2.3.1.157). Catalysed by bifunctional UDP-N-acetylglucosamine pyrophosphorylase / glucosamine-1-phosphate N-acetyltransferase: glmU (GBB76_04620).
4. N-Acetyl-alpha-D-glucosamine 1-phosphate <=> UDP-N-acetyl-alpha-D-glucosamine. UTP + N-Acetyl-alpha-D-glucosamine 1-phosphate <=> Diphosphate + UDP-N-acetyl-alpha-D-glucosamine (R00416, EC 2.7.7.23). Catalysed by bifunctional UDP-N-acetylglucosamine pyrophosphorylase / glucosamine-1-phosphate N-acetyltransferase: glmU.
5. UDP-N-acetyl-alpha-D-glucosamine <=> UDP-N-acetyl-3-(1-carboxyvinyl)-D-glucosamine. Phosphoenolpyruvate + UDP-N-acetyl-alpha-D-glucosamine <=> UDP-N-acetyl-3-(1-carboxyvinyl)-D-glucosamine + Orthophosphate (R00660, EC 2.5.1.7). Catalysed by UDP-N-acetylglucosamine 1-carboxyvinyltransferase: murA (GBB76_15500).
6. UDP-N-acetyl-3-(1-carboxyvinyl)-D-glucosamine <=> UDP-N-acetylmuramate. UDP-N-acetylmuramate + NAD+ <=> UDP-N-acetyl-3-(1-carboxyvinyl)-D-glucosamine + NADH + H+ (R03191, EC 1.3.1.98). Catalysed by UDP-N-acetylmuramate dehydrogenase: murB (GBB76_09615). Alternatively: UDP-N-acetylmuramate + NADP+ <=> UDP-N-acetyl-3-(1-carboxyvinyl)-D-glucosamine + NADPH + H+ (R03192, EC 1.3.1.98). Catalysed by UDP-N-acetylmuramate dehydrogenase: murB.

Tryptophan biosynthesis, chorismate => tryptophan (module M00023, complete in this genome):
1. Chorismate <=> Anthranilate. Chorismate + Ammonia <=> Anthranilate + Pyruvate + H2O (R00985, EC 4.1.3.27). Catalysed by anthranilate synthase component I: GBB76_04675; anthranilate synthase component II: GBB76_04680. Alternatively: Chorismate + L-Glutamine <=> Anthranilate + Pyruvate + L-Glutamate (R00986, EC 4.1.3.27). Catalysed by anthranilate synthase component I: GBB76_04675; anthranilate synthase component II: GBB76_04680.
2. Anthranilate <=> N-(5-Phospho-D-ribosyl)anthranilate. N-(5-Phospho-D-ribosyl)anthranilate + Diphosphate <=> Anthranilate + 5-Phospho-alpha-D-ribose 1-diphosphate (R01073, EC 2.4.2.18). Catalysed by anthranilate phosphoribosyltransferase: trpD (GBB76_04685).
3. N-(5-Phospho-D-ribosyl)anthranilate <=> 1-(2-Carboxyphenylamino)-1-deoxy-D-ribulose 5-phosphate (R03509, EC 5.3.1.24). Catalysed by phosphoribosylanthranilate isomerase: GBB76_13480.
4. 1-(2-Carboxyphenylamino)-1-deoxy-D-ribulose 5-phosphate <=> Indoleglycerol phosphate. 1-(2-Carboxyphenylamino)-1-deoxy-D-ribulose 5-phosphate <=> Indoleglycerol phosphate + CO2 + H2O (R03508, EC 4.1.1.48). Catalysed by indole-3-glycerol phosphate synthase: trpC (GBB76_04690).
5. Indoleglycerol phosphate <=> L-Tryptophan. L-Serine + Indoleglycerol phosphate <=> L-Tryptophan + D-Glyceraldehyde 3-phosphate + H2O (R02722, EC 4.2.1.20). Catalysed by tryptophan synthase alpha chain: GBB76_13470; tryptophan synthase beta chain: trpB (GBB76_13475).

Ornithine biosynthesis, glutamate => ornithine (module M00028, complete in this genome):
1. L-Glutamate <=> N-Acetyl-L-glutamate. Acetyl-CoA + L-Glutamate <=> CoA + N-Acetyl-L-glutamate (R00259, EC 2.3.1.1). Catalysed by glutamate N-acetyltransferase / amino-acid N-acetyltransferase: argJ (GBB76_08470).
2. N-Acetyl-L-glutamate <=> N-Acetyl-L-glutamate 5-phosphate. ATP + N-Acetyl-L-glutamate <=> ADP + N-Acetyl-L-glutamate 5-phosphate (R02649, EC 2.7.2.8). Catalysed by acetylglutamate kinase: argB (GBB76_13880).
3. N-Acetyl-L-glutamate 5-phosphate <=> N-Acetyl-L-glutamate 5-semialdehyde. N-Acetyl-L-glutamate 5-semialdehyde + Orthophosphate + NADP+ <=> N-Acetyl-L-glutamate 5-phosphate + NADPH + H+ (R03443, EC 1.2.1.38). Catalysed by N-acetyl-gamma-glutamyl-phosphate reductase: GBB76_02360.
4. N-Acetyl-L-glutamate 5-semialdehyde <=> N-Acetylornithine. N-Acetylornithine + 2-Oxoglutarate <=> N-Acetyl-L-glutamate 5-semialdehyde + L-Glutamate (R02283, EC 2.6.1.11). Catalysed by acetylornithine/N-succinyldiaminopimelate aminotransferase: GBB76_15155.
5. N-Acetylornithine <=> L-Ornithine. N-Acetylornithine + H2O <=> Acetate + L-Ornithine (R00669, EC 3.5.1.16). Catalysed by acetylornithine deacetylase: argE (GBB76_15140). Alternatively: N-Acetylornithine + L-Glutamate <=> L-Ornithine + N-Acetyl-L-glutamate (R02282, EC 2.3.1.35). Catalysed by glutamate N-acetyltransferase / amino-acid N-acetyltransferase: argJ.

Glyoxylate cycle (module M00012, complete in this genome):
1. Acetyl-CoA + Oxaloacetate <=> Citrate. Reaction R00351 (gltA), as in step 1 of module M00009.
2. Citrate <=> cis-Aconitate. Reaction R01325 (acnA), as in step 2 of module M00009.
3. cis-Aconitate <=> Isocitrate. Reaction R01900 (acnA), as in step 2 of module M00009.
4. Isocitrate <=> Glyoxylate. Isocitrate <=> Succinate + Glyoxylate (R00479, EC 4.1.3.1). Catalysed by isocitrate/methylisocitrate lyase: aceA (GBB76_00950).
5. Acetyl-CoA + Glyoxylate <=> (S)-Malate. (S)-Malate + CoA <=> Acetyl-CoA + H2O + Glyoxylate (R00472, EC 2.3.3.9). Catalysed by malate synthase: GBB76_00945.
6. (S)-Malate <=> Oxaloacetate. Reaction R00342 (mdh), as in step 10 of module M00009.

Guanine ribonucleotide biosynthesis, IMP => GDP,GTP (module M00050, complete in this genome):
1. IMP <=> Xanthosine 5'-phosphate. IMP + NAD+ + H2O <=> Xanthosine 5'-phosphate + NADH + H+ (R01130, EC 1.1.1.205). Catalysed by IMP dehydrogenase: guaB (GBB76_01550).
2. Xanthosine 5'-phosphate <=> GMP. ATP + Xanthosine 5'-phosphate + Ammonia <=> AMP + Diphosphate + GMP (R01230, EC 6.3.5.2). Catalysed by GMP synthase (glutamine-hydrolysing): guaA (GBB76_01565), GBB76_11090. Alternatively: ATP + Xanthosine 5'-phosphate + L-Glutamine + H2O <=> AMP + Diphosphate + GMP + L-Glutamate (R01231, EC 6.3.5.2). Catalysed by GMP synthase (glutamine-hydrolysing): guaA, GBB76_11090.
3. GMP <=> GDP. ATP + GMP <=> ADP + GDP (R00332, EC 2.7.4.8). Catalysed by guanylate kinase: GBB76_01965.
4. GDP <=> GTP. ATP + GDP <=> ADP + GTP (R00330, EC 2.7.4.6). Catalysed by nucleoside-diphosphate kinase: GBB76_02035.

Pyrimidine ribonucleotide biosynthesis, UMP => UDP/UTP,CDP/CTP (module M00052, complete in this genome):
1. UMP <=> UDP. ATP + UMP <=> ADP + UDP (R00158, EC 2.7.4.22). Catalysed by uridylate kinase: GBB76_04785.
2. UDP <=> UTP. ATP + UDP <=> ADP + UTP (R00156, EC 2.7.4.6). Catalysed by nucleoside-diphosphate kinase: GBB76_02035.
3. UTP <=> CTP. ATP + UTP + Ammonia <=> ADP + Orthophosphate + CTP (R00571, EC 6.3.4.2). Catalysed by CTP synthase: GBB76_04655. Alternatively: ATP + UTP + L-Glutamine + H2O <=> ADP + Orthophosphate + CTP + L-Glutamate (R00573, EC 6.3.4.2). Catalysed by CTP synthase: GBB76_04655.
4. CTP <=> CDP. ATP + CDP <=> ADP + CTP (R00570, EC 2.7.4.6). Catalysed by nucleoside-diphosphate kinase: GBB76_02035.

Coenzyme A biosynthesis, pantothenate => CoA (module M00120, complete in this genome):
1. Pantothenate <=> D-4'-Phosphopantothenate. ATP + Pantothenate <=> ADP + D-4'-Phosphopantothenate (R03018, EC 2.7.1.33). Catalysed by type I pantothenate kinase: GBB76_12935.
2. D-4'-Phosphopantothenate <=> (R)-4'-Phosphopantothenoyl-L-cysteine. CTP + D-4'-Phosphopantothenate + L-Cysteine <=> CMP + Diphosphate + (R)-4'-Phosphopantothenoyl-L-cysteine (R04231, EC 6.3.2.5). Catalysed by phosphopantothenoylcysteine decarboxylase / phosphopantothenate---cysteine ligase: coaBC (GBB76_16345).
3. (R)-4'-Phosphopantothenoyl-L-cysteine <=> Pantetheine 4'-phosphate. (R)-4'-Phosphopantothenoyl-L-cysteine <=> Pantetheine 4'-phosphate + CO2 (R03269, EC 4.1.1.36). Catalysed by phosphopantothenoylcysteine decarboxylase / phosphopantothenate---cysteine ligase: coaBC.
4. Pantetheine 4'-phosphate <=> Dephospho-CoA. ATP + Pantetheine 4'-phosphate <=> Diphosphate + Dephospho-CoA (R03035, EC 2.7.7.3). Catalysed by pantetheine-phosphate adenylyltransferase: coaD (GBB76_03855).
5. Dephospho-CoA <=> CoA. ATP + Dephospho-CoA <=> ADP + CoA (R00130, EC 2.7.1.24). Catalysed by dephospho-CoA kinase: GBB76_12855.

Molybdenum cofactor biosynthesis, GTP => molybdenum cofactor (module M00880, complete in this genome):
1. GTP <=> (8S)-3',8-Cyclo-7,8-dihydroguanosine 5'-triphosphate. GTP + S-Adenosyl-L-methionine + Reduced acceptor <=> (8S)-3',8-Cyclo-7,8-dihydroguanosine 5'-triphosphate + 5'-Deoxyadenosine + L-Methionine + Acceptor (R09394, EC 4.1.99.22). Catalysed by GTP 3',8-cyclase: moaA (GBB76_01205), moaA (GBB76_17080).
2. (8S)-3',8-Cyclo-7,8-dihydroguanosine 5'-triphosphate <=> Precursor Z. (8S)-3',8-Cyclo-7,8-dihydroguanosine 5'-triphosphate + H2O <=> Precursor Z + Diphosphate (R11372, EC 4.6.1.17). Catalysed by cyclic pyranopterin monophosphate synthase: moaC (GBB76_04695).
3. Precursor Z <=> Molybdopterin. Precursor Z + 2 Thiocarboxy-[sulfur-carrier protein] <=> Molybdopterin + 2 Sulfur-carrier protein (R09395, EC 2.8.1.12). Catalysed by molybdopterin synthase catalytic subunit: GBB76_07015.
4. Molybdopterin <=> Adenylated molybdopterin. ATP + Molybdopterin <=> Diphosphate + Adenylated molybdopterin (R09726, EC 2.7.7.75). Catalysed by molybdopterin adenylyltransferase: moaB (GBB76_14785).
5. Adenylated molybdopterin <=> Molybdoenzyme molybdenum cofactor. Adenylated molybdopterin + Molybdate <=> Molybdoenzyme molybdenum cofactor + AMP + H2O (R09735, EC 2.10.1.1). Catalysed by molybdopterin molybdotransferase: GBB76_04700.

Adenine ribonucleotide biosynthesis, IMP => ADP,ATP (module M00049, complete in this genome):
1. IMP <=> N6-(1,2-Dicarboxyethyl)-AMP. GTP + IMP + L-Aspartate <=> GDP + Orthophosphate + N6-(1,2-Dicarboxyethyl)-AMP (R01135, EC 6.3.4.4). Catalysed by adenylosuccinate synthase: GBB76_08920.
2. N6-(1,2-Dicarboxyethyl)-AMP <=> AMP. N6-(1,2-Dicarboxyethyl)-AMP <=> Fumarate + AMP (R01083, EC 4.3.2.2). Catalysed by adenylosuccinate lyase: GBB76_05610.
3. AMP <=> ADP. ATP + AMP <=> 2 ADP (R00127, EC 2.7.4.3). Catalysed by adenylate kinase: GBB76_02935.
4. ADP <=> ATP. ATP + NDP <=> ADP + Nucleoside triphosphate (R00331, EC 2.7.4.6). Catalysed by nucleoside-diphosphate kinase: GBB76_02035.

C1-unit interconversion, prokaryotes (module M00140, complete in this genome):
1. Tetrahydrofolate <=> 5,10-Methylenetetrahydrofolate. Reaction R00945 (GBB76_03705, GBB76_16035, GBB76_17525), as in step 4 of module M00975.
2. 5,10-Methylenetetrahydrofolate <=> 5,10-Methenyltetrahydrofolate. 5,10-Methylenetetrahydrofolate + NADP+ <=> 5,10-Methenyltetrahydrofolate + NADPH (R01220, EC 1.5.1.5). Catalysed by methylenetetrahydrofolate dehydrogenase (NADP+) / methenyltetrahydrofolate cyclohydrolase: folD (GBB76_17720).
3. 5,10-Methenyltetrahydrofolate <=> 10-Formyltetrahydrofolate. 5,10-Methenyltetrahydrofolate + H2O <=> 10-Formyltetrahydrofolate + H+ (R01655, EC 3.5.4.9). Catalysed by methylenetetrahydrofolate dehydrogenase (NADP+) / methenyltetrahydrofolate cyclohydrolase: folD.
4. 10-Formyltetrahydrofolate <=> Tetrahydrofolate. Tetrahydrofolate + Formate + ATP <=> ADP + Orthophosphate + 10-Formyltetrahydrofolate (R00943, EC 6.3.4.3). Catalysed by formate--tetrahydrofolate ligase: GBB76_05320.

Entner-Doudoroff pathway, glucose-6P => glyceraldehyde-3P + pyruvate (module M00008, complete in this genome):
1. beta-D-Glucose 6-phosphate <=> D-Glucono-1,5-lactone 6-phosphate. Reaction R02736 (zwf, GBB76_13050), as in step 1 of module M00004.
2. D-Glucono-1,5-lactone 6-phosphate <=> 6-Phospho-D-gluconate. Reaction R02035 (pgl), as in step 2 of module M00004.
3. 6-Phospho-D-gluconate <=> 2-Dehydro-3-deoxy-6-phospho-D-gluconate. 6-Phospho-D-gluconate <=> 2-Dehydro-3-deoxy-6-phospho-D-gluconate + H2O (R02036, EC 4.2.1.12). Catalysed by phosphogluconate dehydratase: GBB76_11130.
4. 2-Dehydro-3-deoxy-6-phospho-D-gluconate <=> D-Glyceraldehyde 3-phosphate + Pyruvate (R05605, EC 4.1.2.14). Catalysed by 2-dehydro-3-deoxyphosphogluconate aldolase / (4S)-4-hydroxy-2-oxoglutarate aldolase: eda (GBB76_08955).

UDP-Glc biosynthesis, Glc => UDP-Glc (module M00549, complete in this genome):
1. alpha-D-Glucose <=> alpha-D-Glucose 6-phosphate. ATP + alpha-D-Glucose <=> ADP + alpha-D-Glucose 6-phosphate (R01786, EC 2.7.1.2). Catalysed by glucokinase: GBB76_08620. Alternatively: Polyphosphate + alpha-D-Glucose <=> Polyphosphate + alpha-D-Glucose 6-phosphate (R02189, EC 2.7.1.63). Catalysed by polyphosphate glucokinase: GBB76_15590.
2. alpha-D-Glucose 6-phosphate <=> D-Glucose 1-phosphate. D-Glucose 1-phosphate <=> alpha-D-Glucose 6-phosphate (R00959, EC 5.4.2.2). Catalysed by phosphoglucomutase: GBB76_06130.
3. D-Glucose 1-phosphate <=> UDP-glucose. UTP + D-Glucose 1-phosphate <=> Diphosphate + UDP-glucose (R00289, EC 2.7.7.9). Catalysed by UTP--glucose-1-phosphate uridylyltransferase: GBB76_08175.

Leucine biosynthesis, 2-oxoisovalerate => 2-oxoisocaproate (module M00432, complete in this genome):
1. 3-Methyl-2-oxobutanoic acid + Acetyl-CoA <=> alpha-Isopropylmalate. alpha-Isopropylmalate + CoA <=> Acetyl-CoA + 3-Methyl-2-oxobutanoic acid + H2O (R01213, EC 2.3.3.13). Catalysed by 2-isopropylmalate synthase: GBB76_06295.
2. alpha-Isopropylmalate => (2R,3S)-3-Isopropylmalate. alpha-Isopropylmalate <=> 2-Isopropylmaleate + H2O (R03968, EC 4.2.1.33). Catalysed by 3-isopropylmalate/(R)-2-methylmalate dehydratase large subunit: leuC (GBB76_08350); 3-isopropylmalate/(R)-2-methylmalate dehydratase small subunit: leuD (GBB76_08330). Then: (2R,3S)-3-Isopropylmalate <=> 2-Isopropylmaleate + H2O (R04001, EC 4.2.1.33). Catalysed by 3-isopropylmalate/(R)-2-methylmalate dehydratase large subunit: leuC; 3-isopropylmalate/(R)-2-methylmalate dehydratase small subunit: leuD.
3. (2R,3S)-3-Isopropylmalate <=> 4-Methyl-2-oxopentanoate. (2R,3S)-3-Isopropylmalate + NAD+ <=> (2S)-2-Isopropyl-3-oxosuccinate + NADH + H+ (R04426, EC 1.1.1.85). Catalysed by 3-isopropylmalate dehydrogenase: GBB76_01000, leuB (GBB76_08300). Then: 4-Methyl-2-oxopentanoate + CO2 <=> (2S)-2-Isopropyl-3-oxosuccinate (R01652). Non-enzymatic.

Fatty acid biosynthesis, initiation (module M00082, complete in this genome):
1. Acetyl-CoA <=> Malonyl-CoA. ATP + Acetyl-CoA + HCO3- <=> ADP + Orthophosphate + Malonyl-CoA (R00742, EC 6.4.1.2). Catalysed by acetyl-CoA carboxylase, biotin carboxylase subunit: accC (GBB76_02180); acetyl-CoA carboxylase carboxyl transferase subunit alpha: GBB76_08490; acetyl-CoA carboxylase carboxyl transferase subunit beta: GBB76_13465; acetyl-CoA carboxylase biotin carboxyl carrier protein: GBB76_02185, GBB76_18370.
2. Malonyl-CoA <=> Malonyl-[acyl-carrier protein]. Malonyl-CoA + Acyl-carrier protein <=> CoA + Malonyl-[acyl-carrier protein] (R01626, EC 2.3.1.39). Catalysed by [acyl-carrier-protein] S-malonyltransferase: fabD (GBB76_01935), GBB76_18220.
3. From the substrate of step 1: Acetyl-CoA <=> Acetyl-[acyl-carrier protein]. Reaction R01624. No gene is listed for this step.
4. Acetyl-[acyl-carrier protein] + Malonyl-[acyl-carrier protein] <=> Acetoacetyl-[acp]. Reaction R04355 (fabB, GBB76_01460, GBB76_01465, fabF), as in step 1 of module M00083.
Alternative to steps 3-4: Acetyl-CoA + Malonyl-[acyl-carrier protein] <=> Acetoacetyl-[acp]. Acetyl-CoA + Malonyl-[acyl-carrier protein] <=> Acetoacetyl-[acp] + CoA + CO2 (R10707, EC 2.3.1.180). Catalysed by 3-oxoacyl-[acyl-carrier-protein] synthase III: fabH (GBB76_03770).

dTDP-L-Rha biosynthesis, Glc-1P => dTDP-L-Rha (module M00793, complete in this genome):
1. D-Glucose 1-phosphate <=> dTDP-glucose. dTTP + D-Glucose 1-phosphate <=> Diphosphate + dTDP-glucose (R02328, EC 2.7.7.24). Catalysed by glucose-1-phosphate thymidylyltransferase: rfbA (GBB76_15370).
2. dTDP-glucose <=> dTDP-4-oxo-6-deoxy-D-glucose. dTDP-glucose <=> dTDP-4-oxo-6-deoxy-D-glucose + H2O (R06513, EC 4.2.1.46). Catalysed by dTDP-glucose 4,6-dehydratase: rfbB (GBB76_15360).
3. dTDP-4-oxo-6-deoxy-D-glucose <=> dTDP-4-dehydro-beta-L-rhamnose (R06514, EC 5.1.3.13). Catalysed by dTDP-4-dehydrorhamnose 3,5-epimerase: GBB76_02355, rfbC (GBB76_15355).
4. dTDP-4-dehydro-beta-L-rhamnose <=> dTDP-L-rhamnose. dTDP-L-rhamnose + NADP+ <=> dTDP-4-dehydro-beta-L-rhamnose + NADPH + H+ (R02777, EC 1.1.1.133). Catalysed by dTDP-4-dehydrorhamnose reductase: GBB76_10285, rfbD (GBB76_15365).

Glycogen biosynthesis, glucose-1P => glycogen/starch (module M00854, complete in this genome):
1. D-Glucose 1-phosphate <=> UDP-glucose. Reaction R00289 (GBB76_08175), as in step 3 of module M00549.
2. UDP-glucose <=> Amylose. Reaction R00292. No gene is listed for this step.
3. From the substrate of step 1: D-Glucose 1-phosphate <=> ADP-glucose. ATP + D-Glucose 1-phosphate <=> Diphosphate + ADP-glucose (R00948, EC 2.7.7.27). Catalysed by glucose-1-phosphate adenylyltransferase: glgC (GBB76_07510).
4. ADP-glucose <=> Amylose. ADP-glucose + Amylose <=> ADP + Amylose (R02421, EC 2.4.1.21). Catalysed by starch synthase: GBB76_07505.
5. Amylose <=> Starch (R02110, EC 2.4.1.18). Catalysed by 1,4-alpha-glucan branching enzyme: glgB (GBB76_07515).

Lipoic acid biosynthesis, plants and bacteria, octanoyl-ACP => dihydrolipoyl-E2/H (module M00881, complete in this genome):
1. Octanoyl-[acp] <=> [Lipoyl-carrier protein E2]-N6-octanoyl-L-lysine. Octanoyl-[acp] + Lipoyl-carrier protein E2 <=> [Lipoyl-carrier protein E2]-N6-octanoyl-L-lysine + Acyl-carrier protein (R12427, EC 2.3.1.181). Catalysed by lipoyl(octanoyl) transferase: lipB (GBB76_02990).
2. [Lipoyl-carrier protein E2]-N6-octanoyl-L-lysine <=> Enzyme N6-(dihydrolipoyl)lysine. [Lipoyl-carrier protein E2]-N6-octanoyl-L-lysine + [Fe-S] cluster scaffold protein carrying a [4Fe-4S]2+ cluster + 2 S-Adenosyl-L-methionine + 2 Reduced [2Fe-2S] ferredoxin + 8 H+ <=> Enzyme N6-(dihydrolipoyl)lysine + [Fe-S] cluster scaffold protein + 2 Hydrogen sulfide + 4 Fe2+ + 2 L-Methionine + 2 5'-Deoxyadenosine + 2 Oxidized [2Fe-2S] ferredoxin (R12423, EC 2.8.1.8). Catalysed by lipoyl synthase: lipA (GBB76_04570).
3. From the substrate of step 1: Octanoyl-[acp] <=> [Glycine cleavage system H]-N6-octanoyl-L-lysine. Octanoyl-[acp] + Glycine cleavage system H <=> [Glycine cleavage system H]-N6-octanoyl-L-lysine + Acyl-carrier protein (R12428, EC 2.3.1.181). Catalysed by lipoyl(octanoyl) transferase: lipB.
4. [Glycine cleavage system H]-N6-octanoyl-L-lysine <=> Dihydrolipoylprotein. [Glycine cleavage system H]-N6-octanoyl-L-lysine + [Fe-S] cluster scaffold protein carrying a [4Fe-4S]2+ cluster + 2 S-Adenosyl-L-methionine + 2 Reduced [2Fe-2S] ferredoxin + 8 H+ <=> Dihydrolipoylprotein + [Fe-S] cluster scaffold protein + 2 Hydrogen sulfide + 4 Fe2+ + 2 L-Methionine + 2 5'-Deoxyadenosine + 2 Oxidized [2Fe-2S] ferredoxin (R12424, EC 2.8.1.8). Catalysed by lipoyl synthase: lipA.

Serine biosynthesis, glycerate-3P => serine (module M00020, complete in this genome):
1. 3-Phospho-D-glycerate <=> 3-Phosphonooxypyruvate. 3-Phospho-D-glycerate + NAD+ <=> 3-Phosphonooxypyruvate + NADH + H+ (R01513, EC 1.1.1.95). Catalysed by D-3-phosphoglycerate dehydrogenase / 2-oxoglutarate reductase: GBB76_08960.
2. 3-Phosphonooxypyruvate <=> O-Phospho-L-serine. O-Phospho-L-serine + 2-Oxoglutarate <=> 3-Phosphonooxypyruvate + L-Glutamate (R04173, EC 2.6.1.52). Catalysed by phosphoserine aminotransferase: GBB76_08965.
3. O-Phospho-L-serine <=> L-Serine. O-Phospho-L-serine + H2O <=> L-Serine + Orthophosphate (R00582, EC 3.1.3.3). Catalysed by phosphoserine phosphatase: serB (GBB76_09510).

Proline biosynthesis, glutamate => proline (module M00015, complete in this genome):
1. L-Glutamate <=> L-Glutamyl 5-phosphate. ATP + L-Glutamate <=> ADP + L-Glutamyl 5-phosphate (R00239, EC 2.7.2.11). Catalysed by glutamate 5-kinase: GBB76_11670.
2. L-Glutamyl 5-phosphate <=> L-Glutamate 5-semialdehyde. L-Glutamate 5-semialdehyde + Orthophosphate + NADP+ <=> L-Glutamyl 5-phosphate + NADPH + H+ (R03313, EC 1.2.1.41). Catalysed by glutamate-5-semialdehyde dehydrogenase: GBB76_11335.
3. L-Glutamate 5-semialdehyde <=> (S)-1-Pyrroline-5-carboxylate. L-Glutamate 5-semialdehyde <=> (S)-1-Pyrroline-5-carboxylate + H2O (R03314). Non-enzymatic.
4. (S)-1-Pyrroline-5-carboxylate <=> L-Proline. L-Proline + NADP+ <=> (S)-1-Pyrroline-5-carboxylate + NADPH + H+ (R01251, EC 1.5.1.2). Catalysed by pyrroline-5-carboxylate reductase: GBB76_07050.

Propanoyl-CoA metabolism, propanoyl-CoA => succinyl-CoA (module M00741, complete in this genome):
1. Propanoyl-CoA <=> (S)-Methylmalonyl-CoA. ATP + Propanoyl-CoA + HCO3- <=> ADP + Orthophosphate + (S)-Methylmalonyl-CoA (R01859, EC 6.4.1.3). Catalysed by propionyl-CoA carboxylase alpha subunit: GBB76_17665; propionyl-CoA carboxylase beta subunit: GBB76_17670.
2. (S)-Methylmalonyl-CoA <=> (R)-Methylmalonyl-CoA. (R)-Methylmalonyl-CoA <=> (S)-Methylmalonyl-CoA (R02765, EC 5.1.99.1). Catalysed by methylmalonyl-CoA/ethylmalonyl-CoA epimerase: mce (GBB76_04830).
3. (R)-Methylmalonyl-CoA <=> Succinyl-CoA (R00833, EC 5.4.99.2). Catalysed by methylmalonyl-CoA mutase: scpA (GBB76_17650), GBB76_17660.

Betaine biosynthesis, choline => betaine (module M00555, complete in this genome):
1. Choline <=> Betaine aldehyde. Choline + Acceptor <=> Betaine aldehyde + Reduced acceptor (R01025, EC 1.1.99.1). Catalysed by choline dehydrogenase: betA (GBB76_09070), betA (GBB76_14275).
2. Betaine aldehyde <=> Betaine. Betaine aldehyde + NAD+ + H2O <=> Betaine + NADH + 2 H+ (R02565, EC 1.2.1.8). Catalysed by betaine-aldehyde dehydrogenase: betB (GBB76_09075). Alternatively: Betaine aldehyde + NADP+ + H2O <=> Betaine + NADPH + 2 H+ (R02566, EC 1.2.1.8). Catalysed by betaine-aldehyde dehydrogenase: betB.

Phosphatidylcholine (PC) biosynthesis, PE => PC (module M00091, complete in this genome):
1. Phosphatidylethanolamine <=> Phosphatidyl-N-methylethanolamine. S-Adenosyl-L-methionine + Phosphatidylethanolamine <=> S-Adenosyl-L-homocysteine + Phosphatidyl-N-methylethanolamine (R02056, EC 2.1.1.17). Catalysed by phosphatidylethanolamine/phosphatidyl-N-methylethanolamine N-methyltransferase: GBB76_07235, GBB76_13940.
2. Phosphatidyl-N-methylethanolamine <=> Phosphatidyl-N-dimethylethanolamine. S-Adenosyl-L-methionine + Phosphatidyl-N-methylethanolamine <=> S-Adenosyl-L-homocysteine + Phosphatidyl-N-dimethylethanolamine (R03424, EC 2.1.1.71). Catalysed by phosphatidylethanolamine/phosphatidyl-N-methylethanolamine N-methyltransferase: GBB76_07235, GBB76_13940.
3. Phosphatidyl-N-dimethylethanolamine <=> Phosphatidylcholine. S-Adenosyl-L-methionine + Phosphatidyl-N-dimethylethanolamine <=> S-Adenosyl-L-homocysteine + Phosphatidylcholine (R01320, EC 2.1.1.71). Catalysed by phosphatidylethanolamine/phosphatidyl-N-methylethanolamine N-methyltransferase: GBB76_07235, GBB76_13940.

Phosphatidylethanolamine (PE) biosynthesis, PA => PS => PE (module M00093, complete in this genome):
1. Phosphatidate <=> CDP-diacylglycerol. CTP + Phosphatidate <=> Diphosphate + CDP-diacylglycerol (R01799, EC 2.7.7.41). Catalysed by phosphatidate cytidylyltransferase: GBB76_04770.
2. CDP-diacylglycerol <=> Phosphatidylserine. CDP-diacylglycerol + L-Serine <=> CMP + Phosphatidylserine (R01800, EC 2.7.8.8). Catalysed by CDP-diacylglycerol---serine O-phosphatidyltransferase: pssA (GBB76_01360).
3. Phosphatidylserine <=> Phosphatidylethanolamine. Phosphatidylserine <=> Phosphatidylethanolamine + CO2 (R02055, EC 4.1.1.65). Catalysed by phosphatidylserine decarboxylase: GBB76_01355.

Arginine biosynthesis, ornithine => arginine (module M00844, complete in this genome):
1. Carbamoyl phosphate + L-Ornithine <=> L-Citrulline. Carbamoyl phosphate + L-Ornithine <=> Orthophosphate + L-Citrulline (R01398, EC 2.1.3.3). Catalysed by ornithine carbamoyltransferase: argF (GBB76_15150), GBB76_15845.
2. L-Citrulline + L-Aspartate <=> N-(L-Arginino)succinate. ATP + L-Citrulline + L-Aspartate <=> AMP + Diphosphate + N-(L-Arginino)succinate (R01954, EC 6.3.4.5). Catalysed by argininosuccinate synthase: GBB76_10830.
3. N-(L-Arginino)succinate <=> L-Arginine + Fumarate. N-(L-Arginino)succinate <=> Fumarate + L-Arginine (R01086, EC 4.3.2.1). Catalysed by argininosuccinate lyase: argH (GBB76_11405).

GDP-Man biosynthesis, Fru-6P => GDP-Man (module M01000, complete in this genome):
1. D-Fructose 6-phosphate <=> D-Mannose 6-phosphate. D-Mannose 6-phosphate <=> D-Fructose 6-phosphate (R00772, EC 5.3.1.8). Catalysed by mannose-1-phosphate guanylyltransferase / mannose-6-phosphate isomerase: GBB76_12545.
2. D-Mannose 6-phosphate <=> D-Mannose 1-phosphate (R01818, EC 5.4.2.8). Catalysed by phosphomannomutase: GBB76_12540.
3. D-Mannose 1-phosphate <=> GDP-mannose. GTP + D-Mannose 1-phosphate <=> Diphosphate + GDP-mannose (R00885, EC 2.7.7.13). Catalysed by mannose-1-phosphate guanylyltransferase / mannose-6-phosphate isomerase: GBB76_12545.

Cysteine biosynthesis, serine => cysteine (module M00021, complete in this genome):
1. L-Serine <=> O-Acetyl-L-serine. L-Serine + Acetyl-CoA <=> O-Acetyl-L-serine + CoA (R00586, EC 2.3.1.30). Catalysed by serine O-acetyltransferase: cysE (GBB76_05210), GBB76_09965.
2. O-Acetyl-L-serine + Hydrogen sulfide <=> L-Cysteine. O-Acetyl-L-serine + Hydrogen sulfide <=> L-Cysteine + Acetate (R00897, EC 2.5.1.47). Catalysed by cysteine synthase: GBB76_02575, cysK (GBB76_16360).

Glutathione biosynthesis, glutamate => glutathione (module M00118, complete in this genome):
1. L-Glutamate <=> gamma-L-Glutamyl-L-cysteine. ATP + L-Glutamate + L-Cysteine <=> ADP + Orthophosphate + gamma-L-Glutamyl-L-cysteine (R00894, EC 6.3.2.2). Catalysed by glutamate---cysteine ligase: GBB76_16610; glutamate---cysteine ligase / carboxylate-amine ligase: GBB76_16615.
2. gamma-L-Glutamyl-L-cysteine <=> Glutathione. ATP + gamma-L-Glutamyl-L-cysteine + Glycine <=> ADP + Orthophosphate + Glutathione (R00497, EC 6.3.2.3). Catalysed by glutathione synthase: gshB (GBB76_12990).

Phosphate acetyltransferase-acetate kinase pathway, acetyl-CoA => acetate (module M00579, complete in this genome):
1. Acetyl-CoA <=> Acetyl phosphate. Acetyl-CoA + Orthophosphate <=> CoA + Acetyl phosphate (R00230, EC 2.3.1.8). Catalysed by phosphate acetyltransferase: GBB76_05940.
2. Acetyl phosphate <=> Acetate. ATP + Acetate <=> ADP + Acetyl phosphate (R00315, EC 2.7.2.1). Catalysed by acetate kinase: GBB76_05945.

CAM (Crassulacean acid metabolism), light (module M00169, complete in this genome):
1. (S)-Malate <=> Pyruvate + CO2. (S)-Malate + NADP+ <=> Pyruvate + CO2 + NADPH + H+ (R00216, EC 1.1.1.40). Catalysed by malate dehydrogenase (oxaloacetate-decarboxylating)(NADP+): GBB76_02120, maeA (GBB76_03270).
2. Pyruvate <=> Phosphoenolpyruvate. ATP + Pyruvate + Orthophosphate <=> AMP + Phosphoenolpyruvate + Diphosphate (R00206, EC 2.7.9.1). Catalysed by pyruvate, orthophosphate dikinase: GBB76_13860.

Proline degradation, proline => glutamate (module M00970, complete in this genome):
1. L-Proline <=> (S)-1-Pyrroline-5-carboxylate. L-Proline + Quinone <=> (S)-1-Pyrroline-5-carboxylate + Hydroquinone (R01253, EC 1.5.5.2). Catalysed by RHH-type transcriptional regulator, proline utilization regulon repressor / proline dehydrogenase / delta 1-pyrroline-5-carboxylate dehydrogenase: putA (GBB76_05250).
2. (S)-1-Pyrroline-5-carboxylate <=> L-Glutamate 5-semialdehyde. L-Glutamate 5-semialdehyde <=> (S)-1-Pyrroline-5-carboxylate + H2O (R03314). Non-enzymatic.
3. L-Glutamate 5-semialdehyde <=> L-Glutamate. L-Glutamate 5-semialdehyde + NADP+ + H2O <=> L-Glutamate + NADPH + H+ (R13148, EC 1.2.1.88). Catalysed by RHH-type transcriptional regulator, proline utilization regulon repressor / proline dehydrogenase / delta 1-pyrroline-5-carboxylate dehydrogenase: putA.

UDP-GlcA/GalA biosynthesis, UDP-Glc => UDP-GlcA => UDP-GalA (module M00999, complete in this genome):
1. UDP-glucose <=> UDP-glucuronate. UDP-glucose + H2O + 2 NAD+ <=> UDP-glucuronate + 2 NADH + 2 H+ (R00286, EC 1.1.1.22). Catalysed by UDPglucose 6-dehydrogenase: GBB76_10760.
2. UDP-glucuronate <=> UDP-D-galacturonate (R01385, EC 5.1.3.6). Catalysed by UDP-glucuronate 4-epimerase: GBB76_10010.

Cobalamin biosynthesis, aerobic, uroporphyrinogen III => precorrin 2 => cobyrinate a,c-diamide (module M00925, partly present):
1. Uroporphyrinogen III <=> Precorrin 2. 2 S-Adenosyl-L-methionine + Uroporphyrinogen III <=> 2 S-Adenosyl-L-homocysteine + Precorrin 2 (R03194, EC 2.1.1.107). Catalysed by uroporphyrin-III C-methyltransferase / precorrin-2 dehydrogenase / sirohydrochlorin ferrochelatase: cobA (GBB76_14995).
2. Precorrin 2 <=> Precorrin 3A. S-Adenosyl-L-methionine + Precorrin 2 <=> S-Adenosyl-L-homocysteine + Precorrin 3A + H+ (R03948, EC 2.1.1.130). Catalysed by precorrin-2/cobalt-factor-2 C20-methyltransferase: GBB76_07560.
3. Precorrin 3A <=> Precorrin 3B. Precorrin 3A + Oxygen + NADH + H+ <=> Precorrin 3B + NAD+ + H2O (R05217, EC 1.14.13.83). Catalysed by precorrin-3B synthase: cobG (GBB76_07570).
